# Fluorobenzoate degradation - Mycobacteroides abscessus ATCC 19977
KEGG pathway mab00364
Organism: Mycobacteroides abscessus ATCC 19977 (Prokaryotes > Bacteria > Actinomycetota > Mycobacteroides)
Derived from the reference map by orthology, which does not show that the pathway is active here.
Class: Metabolism > Xenobiotics biodegradation and metabolism

Reactions:
  5-Fluoromuconolactone => 2-Maleylacetate. 5-Fluoromuconolactone + H2O <=> 2-Maleylacetate + Hydrofluoric acid (R08120, EC 3.1.1.45). Catalysed by carboxymethylenebutenolidase: MAB_3265c.
  4-Fluoromuconolactone => 2-Maleylacetate. 4-Fluoromuconolactone + H2O <=> 2-Maleylacetate + Hydrofluoric acid (R08121, EC 3.1.1.45). Catalysed by carboxymethylenebutenolidase: MAB_3265c.
